iCN718 strain model 480119.5: Tyrosine metabolism
Organism: Acinetobacter baumannii strain 480119.5
17 reactions and 39 genes.

- 5-Carboxymethyl-2-hydroxymuconate => 5-Carboxy-2-oxohept-3-enedioate in the cytosol. 5 carboxymethyl 2 hydroxymuconate delta isomerase (EC 5.3.3.10), encoded by ABAYE1465.
- 4 Maleylacetoacetate C8H6O6 => 4 Fumarylacetoacetate C8H6O6 in the cytosol. Maleylacetoacetate isomerase (EC 5.2.1.2), encoded by ABAYE0067.
- 4 Fumarylacetoacetate C8H6O6 + H2O <=> Acetoacetate + Fumarate + H+ in the cytosol. Fumarylacetoacetase (EC 3.7.1.2), encoded by ABAYE0068.
- 3,4-Dihydroxymandelaldehyde + H+ + Nicotinamide adenine dinucleotide - reduced <=> 3,4-Dihydroxyphenylethyleneglycol + Nicotinamide adenine dinucleotide in the cytosol. 3,4-Dihydroxyphenylethyleneglycol NAD+ oxidoreductase (EC 1.1.1.1), encoded by ABAYE0763 or ABAYE1463 or ABAYE1522 or ABAYE1861 or p2ABAYE0004 or p3ABAYE0020 or p3ABAYE0024.
- 2-Oxoglutarate + L-Tyrosine <=> 3-(4-Hydroxyphenyl)pyruvate + L-Glutamate in the cytosol. Tyrosine transaminase (EC 2.6.1.1, 2.6.1.5, 2.6.1.57), encoded by ABAYE3130 or ABAYE3795 or ABAYE0951.
- 3-(4-Hydroxyphenyl)pyruvate + O2 => CO2 + Homogentisate in the cytosol. 4 Hydroxyphenylpyruvateoxygen oxidoreductase (EC 1.13.11.27), encoded by ABAYE0064.
- Homogentisate + Nicotinamide adenine dinucleotide phosphate - reduced + O2 <=> CO2 + Genald + Nicotinamide adenine dinucleotide phosphate in the cytosol. HGENT, no gene assigned.
- Nicotinamide adenine dinucleotide - reduced + O2 + Tyramine <=> Dopamine + Nicotinamide adenine dinucleotide in the cytosol. FBFM2, encoded by ABAYE0129 or ABAYE0435 or ABAYE2606 or ABAYE2614.
- Dopamine + O2 <=> 3,4-Dihydroxyphenylacetaldehyde + Hydrogen peroxide + Ammonium in the cytosol. CAOPT3, encoded by tynA.
- 2-L-Carboxy-2,3-dihydroindole-5,6-quinone + H+ <=> CO2 + Dopamine in the cytosol. DPCHR, encoded by ABAYE1027.
- CO2 + Dopamine <=> Dhi562 in the cytosol. DHI56, no gene assigned.
- 4-Hydroxyphenylacetaldehyde + Nicotinamide adenine dinucleotide phosphate - reduced + O2 <=> S)-4-Hydroxymandelonitrile + Nicotinamide adenine dinucleotide phosphate in the cytosol. FBFM3, encoded by ABAYE0129 or ABAYE0435 or ABAYE2606 or ABAYE2614.
- H2O + H+ + 3-hydroxyphenylacetate + Nicotinamide adenine dinucleotide - reduced + O2 <=> 3-4-Dihydroxyphenylacetate + Nicotinamide adenine dinucleotide in the cytosol. FLAVO2, encoded by ABAYE3078.
- 4-Hydroxyphenylacetate + H+ + Nicotinamide adenine dinucleotide - reduced + O2 <=> 3-4-Dihydroxyphenylacetate + H2O + Nicotinamide adenine dinucleotide in the cytosol. 4 hydroxyphenylacetate 3 monooxygenase nadh (EC 1.14.14.9), encoded by ABAYE3078.
- O2 + Tyramine <=> 4-Hydroxyphenylacetate + Hydrogen peroxide + Ammonium in the cytosol. CAOPT2, encoded by tynA.
- N-methyltyraminium + S-Adenosyl-L-methionine <=> Hordenine + S-Adenosyl-L-homocysteine in the cytosol. OMP, encoded by ABAYE0624 or ABAYE2481 or ABAYE2566 or ABAYE2771 or ABAYE2871.
- Glycine + 4 Hydroxyphenylacetyl CoA C29H42N7O18P3S <=> Coenzyme A + 4-Hydroxyphenylacetylglycine in the cytosol. BKCT, encoded by ABAYE0497 or ABAYE0625 or ABAYE1513 or ABAYE1675 or ABAYE1715 or ABAYE1811 or ABAYE2153 or ABAYE2367 or ABAYE2457 or ABAYE2483 or ABAYE3572 or ABAYE3588 or ABAYE3697.